Genome-scale model of Yarrowia lipolytica W29 (yhong075-sketch/iyali26_gem): genome-scale metabolic model of Yarrowia lipolytica
File E5_coq9_respiratory_package_20261008.xml in the GitHub repository yhong075-sketch/iyali26_gem.

The model has 2307 reactions, 1875 metabolites and 1058 genes. Metabolites by compartment: cytoplasm 727, mitochondria 286, extracellular 191, peroxisome 128, endoplasmic reticulum 103, endosomal membrane 103, lipid particle 79, Golgi apparatus 64, endosome 49, nucleus 47, mitochondrial membrane 38, vacuole 27, vacuolar membrane 17, Golgi membrane 16.

Subsystems (reactions, genes):
- Exchange: 180, 1
- Transport, extracellular: 160, 157
- Transport, mitochondrion: 116, 27
- Reactions with no subsystem: 114, 53
- Sphingolipid metabolism: 105, 16
- Fatty acid degradation: 95, 20
- Purine metabolism: 86, 58
- Inositol phosphate metabolism: 68, 33
- Pyrimidine metabolism: 64, 30
- Transport, ER membrane: 55, 0
- Transport, peroxisome: 49, 5
- Transport, ER: 48, 0
- Glycerophospholipid metabolism: 45, 30
- Steroid biosynthesis: 41, 21
- Transport, ER to Golgi: 40, 0
- Terpenoid backbone biosynthesis: 34, 9
- Fatty acid elongation: 34, 6
- Fatty acid metabolism: 32, 13
- Glycine, serine and threonine metabolism: 32, 26
- Transport, nucleus: 32, 1
- Arginine and proline metabolism: 31, 36
- Transport, vacuole: 29, 17
- Cysteine and methionine metabolism: 28, 29
- Glycerolipid metabolism: 28, 37
- Transport, lipid particle: 28, 0
- Glycolysis/Gluconeogenesis: 27, 37
- Phenylalanine, tyrosine and tryptophan biosynthesis: 26, 20
- Aminoacyl-tRNA biosynthesis: 26, 27
- Valine, leucine and isoleucine biosynthesis: 24, 13
- Transport, envelope: 24, 1
- Transport, ER membrane to lipid particle: 24, 0
- Nicotinate and nicotinamide metabolism: 19, 16
- Valine, leucine and isoleucine degradation: 19, 16
- Fatty acid biosynthesis: 17, 9
- Citrate cycle (TCA cycle): 17, 23
- Model specific: 16, 0
- Fatty Acid Biosynthesis: 16, 6
- Starch and sucrose metabolism: 15, 25
- Tryptophan metabolism: 15, 14
- Pyruvate metabolism: 14, 20
- Alanine, aspartate and glutamate metabolism: 14, 12
- One carbon pool by folate: 14, 10
- Pentose and glucuronate interconversions: 14, 16
- Glyoxylate and dicarboxylate metabolism: 14, 18
- Amino sugar and nucleotide sugar metabolism: 14, 20
- Folate biosynthesis: 13, 9
- Porphyrin and chlorophyll metabolism: 13, 14
- Pentose phosphate pathway: 13, 13
- Pantothenate and CoA biosynthesis: 12, 10
- Fructose and mannose metabolism: 12, 11
- Alkane metabolism: 12, 17
- Riboflavin metabolism: 11, 15
- Propanoate metabolism: 11, 10
- N-Glycan biosynthesis: 11, 20
- Glutathione metabolism: 11, 11
- Transport, ER membrane to cell envelope: 11, 0
- Histidine metabolism: 10, 8
- Oxidative phosphorylation: 10, 67
- Lysine biosynthesis: 9, 10
- Ubiquinone and other terpenoid-quinone biosynthesis: 9, 8
- Thiamine metabolism: 9, 10
- Transport, mitochondrial membrane: 9, 0
- Vitamin B6 metabolism: 8, 6
- Transport, Golgi membrane: 8, 1
- Sulfur metabolism: 7, 8
- Glycosylphosphatidylinositol (GPI)-anchor biosynthesis: 7, 9
- beta-Alanine metabolism: 7, 11
- Transport, vacuolar membrane: 7, 0
- Transport, ER membrane to vacuolar membrane: 7, 0
- Tyrosine metabolism: 7, 10
- Arachidonic acid metabolism: 6, 1
- Transport, mitochondrion to mitochondrial membrane: 6, 0
- Butanoate metabolism: 5, 3
- Galactose metabolism: 5, 4
- Synthesis and degradation of ketone bodies: 5, 3
- Phenylalanine metabolism: 5, 10
- Transport, Golgi: 5, 0
- Transport, ER membrane to Golgi membrane: 5, 0
- Amino acid metabolism: 5, 0
- Biotin metabolism: 4, 4
- Transport, golgi: 4, 3
- Nitrogen metabolism: 4, 1
- Transport, ER to ER membrane: 4, 0
- Transport, ER membrane to mitochondrial membrane: 4, 0
- Methane metabolism: 3, 14
- Thioredoxin: 3, 5
- Exchange and demand reactions: 3, 0
- Lysine degradation: 3, 3
- Transport,: 3, 0
- Dicarboxylic acid biosynthesis (C10DCA): 3, 7
- Dicarboxylic acid biosynthesis (C12DCA): 3, 8
- Dicarboxylic acid biosynthesis (C16DCA): 3, 7
- ATPase: 2, 14
- Fatty acid desaturation: 2, 1
- Transport, vacuolar: 2, 3
- Transport, Extracellular: 2, 1
- Other Amino Acid Metabolism: 2, 2
- Tyrosine Tryptophan and Phenylalanine Metabolism: 2, 1
- Transport, Peroxisomal: 2, 0
- Transport: 2, 0
- Maintenance: 1, 1
- Diphtamide biosynthesis: 1, 1
- C5-branched dibasic acid metabolism: 1, 2
- Cysteine and methionine metabolism, one carbon pool by folate: 1, 1
- Carbon metabolism: 1, 1
- Taurine and hypotaurine metabolism: 1, 1
- Polyprenyl biosynthesis: 1, 1
- Transport, ER membrane to nucleus: 1, 0
- Carbohydrate metabolism: 1, 0
- Transport, Endoplasmic reticulum: 1, 0
- Nitrogen Metabolism: 1, 2
- Pyruvate Metabolism: 1, 1
- D-Limonene synthase: 1, 0

Biomass reaction yeast 5 biomass pseudoreaction: 0.00180976 H2O + 8.179e-06 L-glutamate + 1.52593e-06 L-methionine + 1.55645e-06 AMP + 1.09562e-07 dAMP + 1.55645e-06 GMP + 1.52593e-06 CMP + 1.08952e-05 L-alanine + 8.179e-06 L-glutamine + 0.00180976 ATP + 2.04475e-06 UMP + 5.24921e-06 L-aspartate + 9.91857e-06 L-glycine + 7.14137e-07 trehalose + 4.15054e-06 L-arginine + 5.24921e-06 L-asparagine + 7.75174e-06 L-serine + 1.30925e-06 L-cysteine + 7.41604e-08 dCMP + 7.41604e-08 dGMP + 1.09562e-07 dTMP + 1.58392e-05 glycogen + 2.2889e-06 L-histidine + 5.24921e-06 L-isoleucine + 3.93691e-06 L-proline + 6.01218e-06 L-threonine + 8.54523e-07 L-tryptophan + 7.62967e-06 L-leucine + 7.29396e-06 L-lysine + 3.47913e-06 L-phenylalanine + 2.74668e-08 riboflavin + 6.10373e-07 sulphate + 2.94505e-06 L-tyrosine + 7.8433e-06 L-valine + 3.47913e-05 (1-3)-beta-D-glucan + 2.50558e-05 mannan + 3.05187e-05 lipid => 0.00179145 H+_p+1 + 0.00180976 phosphate + 0.00180976 ADP + 3.05187e-05 biomass

Biomass reaction yeast 6 biomass pseudoreaction: 1.1348 (1-6)-beta-D-glucan [endosome] + 59.276 H2O [cytoplasm] + 0.046 AMP [cytoplasm] + 0.0036 dAMP [cytoplasm] + 0.046 GMP [cytoplasm] + 0.0447 CMP [cytoplasm] + 59.276 ATP [cytoplasm] + 0.0599 UMP [cytoplasm] + 0.4588 Ala-tRNA(Ala) [cytoplasm] + 0.0234 trehalose [cytoplasm] + 0.1607 Arg-tRNA(Arg) [cytoplasm] + 0.1017 Asn-tRNA(Asn) [cytoplasm] + 0.2975 Asp-tRNA(Asp) [cytoplasm] + 0.0066 Cys-tRNA(Cys) [cytoplasm] + 0.0024 dCMP [cytoplasm] + 0.0024 dGMP [cytoplasm] + 0.0036 dTMP [cytoplasm] + 0.5185 glycogen [cytoplasm] + 0.1054 Gln-tRNA(Gln) [cytoplasm] + 0.3018 Glu-tRNA(Glu) [cytoplasm] + 0.2904 Gly-tRNA(Gly) [cytoplasm] + 0.0663 His-tRNA(His) [cytoplasm] + 0.1927 Ile-tRNA(Ile) [cytoplasm] + 0.2964 Leu-tRNA(Leu) [cytoplasm] + 0.2862 Lys-tRNA(Lys) [cytoplasm] + 0.0507 Met-tRNA(Met) [cytoplasm] + 0.1339 Phe-tRNA(Phe) [cytoplasm] + 0.1647 Pro-tRNA(Pro) [cytoplasm] + 0.00099 riboflavin [cytoplasm] + 0.1854 Ser-tRNA(Ser) [cytoplasm] + 0.02 sulphate [cytoplasm] + 0.1914 Thr-tRNA(Thr) [cytoplasm] + 0.0284 Trp-tRNA(Trp) [cytoplasm] + 0.102 Tyr-tRNA(Tyr) [cytoplasm] + 0.2646 Val-tRNA(Val) [cytoplasm] + 1.1348 (1-3)-beta-D-glucan [cytoplasm] + 0.8079 mannan [cytoplasm] + lipid [cytoplasm] => 59.305 H+_p+1 [cytoplasm] + 58.7 phosphate [cytoplasm] + 59.276 ADP [cytoplasm] + 0.4588 tRNA(Ala) [cytoplasm] + 0.1607 tRNA(Arg) [cytoplasm] + 0.1017 tRNA(Asn) [cytoplasm] + 0.2975 tRNA(Asp) [cytoplasm] + 0.0066 tRNA(Cys) [cytoplasm] + 0.1054 tRNA(Gln) [cytoplasm] + 0.3018 tRNA(Glu) [cytoplasm] + 0.2904 tRNA(Gly) [cytoplasm] + 0.0663 tRNA(His) [cytoplasm] + 0.1927 tRNA(Ile) [cytoplasm] + 0.2964 tRNA(Leu) [cytoplasm] + 0.2862 tRNA(Lys) [cytoplasm] + 0.0507 tRNA(Met) [cytoplasm] + 0.1339 tRNA(Phe) [cytoplasm] + 0.1647 tRNA(Pro) [cytoplasm] + 0.1854 tRNA(Ser) [cytoplasm] + 0.1914 tRNA(Thr) [cytoplasm] + 0.0284 tRNA(Trp) [cytoplasm] + 0.102 tRNA(Tyr) [cytoplasm] + 0.2646 tRNA(Val) [cytoplasm] + biomass [cytoplasm]